Xenobiotics metabolism in Streptococcus agalactiae GB00874
Subsystem of AGORA2 Streptococcus agalactiae GB00874, a genome-scale metabolic model of Streptococcus agalactiae GB00874, version 2.01. It holds 27 reactions and 22 genes.

1. alcophosphamide:NAD+ oxidoreductase (APOR)
   Aldophosphamide + H+ + NADH <-> Alcophosphamide + NAD+  (cytosol)
   Genes: SAG0343_RS116635 or QOR44_RS07990 or SAG0343_RS116630

2. 2-carboxybenzaldehyde dehydrogenase (CBZALDDH)
   H2O + NAD+ + o-Formylbenzoic acid <-> 2 H+ + NADH + Phthalate  (cytosol)
   Genes: SAG0343_RS117585 or WP_000542448.1

3. Cyanohydrin benzaldehyde-lyase (CHNZALDL)
   Cyanohydrin <-> hydrogen cyanide + Ketone  (cytosol)
   Genes: WP_000934329.1

4. cis-3-Chloro-2-propene-1-ol:NAD+ oxidoreductase (CLPOR)
   cis-3-Chloro-2-propene-1-ol + NAD+ <-> cis-3-Chloroallyl aldehyde + H+ + NADH  (cytosol)
   Genes: SAG0343_RS116635 or QOR44_RS07990 or SAG0343_RS116630

5. Cyromazine hydrolase (CMZNH)
   Cyclopropylmelamine + H2O + H+ <-> N-Cyclopropylammeline + Ammonium  (cytosol)
   Genes: SAG0343_RS119980

6. N-Cyclopropylammeline Hydrolase (CPAMLNH)
   N-Cyclopropylammeline + H2O + H+ <-> N-Cyclopropylammelide + Ammonium  (cytosol)
   Genes: SAG0343_RS119980

7. N-Cyclopropylammelide Hydrolase (CPALDH)
   N-Cyclopropylammelide + H2O + H+ <-> Cyanuric acid + Cyclopropylamine  (cytosol)
   Genes: SAG0343_RS119980

8. Dichloromethane chloride-lyase (chloride-hydrolysing) (DCMTHCL)
   Dichloromethane + H2O <-> 2 Hydrochloric Acid + formaldehyde  (cytosol)
   Genes: WP_000149079.1 or SAG0343_RS117380

9. formaldehyde:NAD+ oxidoreductase (mycothiol-formylating) (FALDOR)
   formaldehyde + Mycothiol + NAD+ <-> H+ + NADH + S-Formylmycothiol  (cytosol)
   Genes: WP_000542448.1 or SAG0343_RS117585

10. 5-deoxy-5-fluorocytidine aminohydrolase (DOFCAH)
   5-Deoxy-5-fluorocytidine + H2O + H+ <-> 5-Deoxy-5-fluorouridine + Ammonium  (cytosol)
   Genes: SAG0343_RS113015

11. N-Formimino-L-aspartate hydroxylase (FASPH)
   N-Formimino-L-aspartate <-> H2O + Imidazolone acetate  (cytosol)
   Genes: SAG0343_RS120390

12. 5-fluorouridine monophosphate:diphosphate phospho-alpha-D-ribosyl-transferase (FUMNPRT)
   5-Fluorouracil + H+ + 5-Phospho-alpha-D-ribose 1-diphosphate <-> 5-Fluorouridine monophosphate + Diphosphate  (cytosol)
   Genes: SAG0343_RS116770 or WP_000220676.1

13. 2-Hydroxy-cyclohexan-1-one amidohydrolase (HCHAH)
   epsilon-Caprolactam + H2O <-> 6-Aminohexanoate  (cytosol)
   Genes: SAG0343_RS120390

14. Trichloroethanol:NAD+ Oxidoreductase (HMR_7038), EC 1.1.1.1
   Chloral Hydrate + H+ + NADH -> Trichloroethanol + H2O + NAD+  (cytosol)
   Genes: SAG0343_RS116630 or QOR44_RS07990 or SAG0343_RS116635

15. 4-Hydroxymethylsalicylaldehyde: NAD+ Oxidoreductase (HMSALDOR)
   2-Hydroxy-4-hydroxymethyl-benzaldehyde + H2O + NAD+ <-> 4-Hydroxymethylsalicylate + 2 H+ + NADH  (cytosol)
   Genes: WP_000542448.1 or SAG0343_RS117585

16. 1-Hydroxy-2-naphthaldehyde: NAD+ Oxidoreductase (HNALDOR)
   1-Hydroxy-2-naphthaldehyde + H2O + NAD+ <-> 1-Hydroxy-2-naphthoate + 2 H+ + NADH  (cytosol)
   Genes: WP_000542448.1 or SAG0343_RS117585

17. 4-hydroxy-5-phenyltetrahydro-1,3-oxazin-2-one:NAD+ oxidoreductase (HPTHOOR)
   4-Hydroxy-5-phenyltetrahydro-1,3-oxazin-2-one + NAD+ <-> 5-Phenyl-1,3-oxazinane-2,4-dione + H+ + NADH  (cytosol)
   Genes: SAG0343_RS116630 or SAG0343_RS116635 or QOR44_RS07990

18. ATP:5-methyldeoxycytidine-5-phosphate phosphotransferase (MDOCPPT)
   ATP + Deoxy-5-methylcytidylate <-> 5-Methyldeoxycytidine diphosphate + ADP  (cytosol)
   Genes: pyrH

19. 3-Methylsalicylaldehyde: NAD+ Oxidoreductase (MSALDOR)
   H2O + 2-Hydroxy-3-methylbenzaldehyde + NAD+ <-> 3-Methylsalicylate + 2 H+ + NADH  (cytosol)
   Genes: SAG0343_RS117585 or WP_000542448.1

20. 1-Naphthaldehyde: NAD+ Oxidoreductase (NPTHALDOR)
   1-Naphthaldehyde + H2O + NAD+ <-> alpha-Naphthoic acid + 2 H+ + NADH  (cytosol)
   Genes: WP_000542448.1 or SAG0343_RS117585

21. 2-Naphthaldehyde: NAD+ Oxidoreductase (NPTHLTOR)
   2-Naphthaldehyde + H2O + NAD+ <-> beta-Naphthoic acid + 2 H+ + NADH  (cytosol)
   Genes: SAG0343_RS117585 or WP_000542448.1

22. 2-phenyl-1,3-propanediol monocarbamate:NAD+ oxidoreductase (PPDMCOR)
   2-Phenyl-1,3-propanediol monocarbamate + NAD+ <-> 3-Carbamoyl-2-phenylpropionaldehyde + H+ + NADH  (cytosol)
   Genes: SAG0343_RS116635 or QOR44_RS07990 or SAG0343_RS116630

23. ATP:streptomycin 6-phosphotransferase (SMCNPT)
   ATP + Streptomycin <-> ADP + Streptomycin 6-phosphate  (cytosol)
   Genes: SAG0343_RS113515 or WP_000909527.1

24. Triacetolactone lactonohydrolase (TALLH)
   H2O + Triacetate lactone <-> Triacetate  (cytosol)
   Genes: SAG0343_RS116695

25. trans-3-Chloro-2-propene-1-ol:NAD+ oxidoreductase (TCLPOR)
   NAD+ + trans-3-Chloro-2-propene-1-ol <-> H+ + NADH + trans-3-Chloroallyl aldehyde  (cytosol)
   Genes: SAG0343_RS116635 or QOR44_RS07990 or SAG0343_RS116630

26. 6-thioinosine 5-monophosphate:NAD+ oxidoreductase (TIMNPOR)
   6-Thioinosine 5-monophosphate + H2O + NAD+ <-> 6-Thioxanthine 5-monophosphate + H+ + NADH  (cytosol)
   Genes: guaB

27. ATP:viomycin O-phosphotransferase (VMCNPT)
   ATP + Viomycin <-> ADP + H+ + O-Phosphoviomycin  (cytosol)
   Genes: WP_017645083.1 or WP_000744293.1 or SAG0343_RS120875 or WP_000833762.1

Genes: SAG0343_RS116635, QOR44_RS07990, SAG0343_RS116630, SAG0343_RS117585, WP_000542448.1, WP_000934329.1, SAG0343_RS119980, WP_000149079.1, SAG0343_RS117380, SAG0343_RS113015, SAG0343_RS120390, SAG0343_RS116770, WP_000220676.1, pyrH, SAG0343_RS113515, WP_000909527.1, SAG0343_RS116695, guaB, WP_017645083.1, WP_000744293.1, SAG0343_RS120875, WP_000833762.1